Lipopolysaccharide Biosynthesis / Recycling in an organism or community that the file does not name
Subsystem of E. coli iJR904 (bioasp/meneco-pp), a genome-scale metabolic model of an organism or community that the file does not name. It holds 44 reactions.
The model file names no subsystems; reactions are grouped by the subsystem or pathway that their identifiers have in BiGG, VMH, KEGG or MetaCyc, so a group may be only a fragment of its pathway.

1. Core oligosaccharide lipid A diphosphate transport via ABC system (periplasm to extracellular) (COLIPAPabctex)
   ATP C10H12N5O13P3 [cytosol] + H2O [cytosol] + Core oligosaccharide lipid A diphosphate [periplasm] => ADP C10H12N5O10P2 [cytosol] + H+ [cytosol] + Core oligosaccharide lipid A diphosphate [extraorganism] + Phosphate [cytosol]

2. Enterobacterial common antigen polymerase (periplasm) (ECAP1pp)
   2 Undecaprenyl-diphospho N-acetylglucosamine-N-acetylmannosaminuronate-N-acetamido-4,6-dideoxy-D-galactose => Undecaprenyl diphosphate + H+ + (enterobacterial common antigen)x2 undecaprenyl-diphosphate  (periplasm)

3. Enterobacterial common antigen polymerase (periplasm) (ECAP2pp)
   (enterobacterial common antigen)x2 undecaprenyl-diphosphate + Undecaprenyl-diphospho N-acetylglucosamine-N-acetylmannosaminuronate-N-acetamido-4,6-dideoxy-D-galactose => (enterobacterial common antigen)x3 undecaprenyl-diphosphate + Undecaprenyl diphosphate + H+  (periplasm)

4. Endotoxin Synthesis (lauroyl transferase) (EDTXS1), EC 2.3.1.241
   Dodecanoyl-ACP (n-C12:0ACP) + KDO(2)-lipid IV(A) => ACP + KDO(2)-lipid IV(A) with laurate  (cytosol)

5. UDP-N-acetylglucosamine acyltransferase (UAGAAT), EC 2.3.1.129
   (R)-3-Hydroxytetradecanoyl-[acyl-carrier protein] + UDP-N-acetyl-D-glucosamine <=> UDP-3-O-(3-hydroxytetradecanoyl)-N-acetylglucosamine + ACP  (cytosol)

6. UDP-3-O-acetylglucosamine deacetylase (UHGADA), EC 3.5.1.108
   H2O + UDP-3-O-(3-hydroxytetradecanoyl)-N-acetylglucosamine => Acetate + UDP-3-O-(3-hydroxytetradecanoyl)-D-glucosamine  (cytosol)

7. UDP-3-O-(3-hydroxymyristoyl)glucosamine acyltransferase (U23GAAT), EC 2.3.1.191
   (R)-3-Hydroxytetradecanoyl-[acyl-carrier protein] + UDP-3-O-(3-hydroxytetradecanoyl)-D-glucosamine => H+ + UDP-2,3-bis(3-hydroxytetradecanoyl)glucosamine + ACP  (cytosol)

8. Lipid A disaccaride synthase (LPADSS), EC 2.4.1.182
   2,3-Bis(3-hydroxytetradecanoyl)-beta-D-glucosaminyl 1-phosphate + UDP-2,3-bis(3-hydroxytetradecanoyl)glucosamine => H+ + Lipid A Disaccharide + UDP C9H11N2O12P2  (cytosol)

9. Tetraacyldisaccharide 4'kinase (TDSK), EC 2.7.1.130
   ATP C10H12N5O13P3 + Lipid A Disaccharide => ADP C10H12N5O10P2 + 2,3,2'3'-Tetrakis(beta-hydroxymyristoyl)-D-glucosaminyl-1,6-beta-D-glucosamine 1,4'-bisphosphate + H+  (cytosol)

10. 3-deoxy-D-manno-octulosonic acid transferase (MOAT), EC 2.4.99.12
   CMP-3-deoxy-D-manno-octulosonate + 2,3,2'3'-Tetrakis(beta-hydroxymyristoyl)-D-glucosaminyl-1,6-beta-D-glucosamine 1,4'-bisphosphate => H+ + KDO-lipid IV(A) + CMP C9H12N3O8P  (cytosol)

11. UDP-sugar hydrolase (USHD), EC 3.6.1.54
   H2O + UDP-2,3-bis(3-hydroxytetradecanoyl)glucosamine => 2,3-Bis(3-hydroxytetradecanoyl)-beta-D-glucosaminyl 1-phosphate + 2 H+ + UMP C9H11N2O9P  (cytosol)

12. Endotoxin Synthesis (myristoyl transferase) (EDTXS4)
   KDO(2)-lipid IV(A) with palmitoleoyl + Myristoyl-ACP (n-C14:0ACP) => Cold adapted KDO(2)-lipid (A) + ACP  (cytosol)

13. Lipid (cold) A transport via ABC system (periplasm) (LIPACabcpp)
   ATP C10H12N5O13P3 [cytosol] + H2O [cytosol] + Cold adapted KDO(2)-lipid (A) [cytosol] => ADP C10H12N5O10P2 [cytosol] + H+ [cytosol] + Cold adapted KDO(2)-lipid (A) [periplasm] + Phosphate [cytosol]

14. Glucosyltransferase I (LPS core synthesis) (GLCTR1)
   Inner core oligosaccharide lipid A (E coli) + UDPglucose => H+ + UDP C9H11N2O12P2 + Glucosyl-inner core oligosaccharide lipid A  (cytosol)

15. Galactosyltransferase I (LPS core synthesis) (GALT1)
   Glucosyl-inner core oligosaccharide lipid A + UDPglucose => H+ + Galactosyl-glucosyl-inner core oligosaccharide lipid A + UDP C9H11N2O12P2  (cytosol)

16. Glucosyltransferase II (LPS core synthesis) (GLCTR2)
   Galactosyl-glucosyl-inner core oligosaccharide lipid A + UDPglucose => H+ + Glucosyl-galactosyl-glucosyl-inner core oligosaccharide lipid A + UDP C9H11N2O12P2  (cytosol)

17. Glucosyltransferase III (LPS core synthesis) (GLCTR3)
   Glucosyl-galactosyl-glucosyl-inner core oligosaccharide lipid A + UDPglucose => H+ + Glucosyl-glucosyl-galactosyl-glucosyl-inner core oligosaccharide lipid A + UDP C9H11N2O12P2  (cytosol)

18. Heptosyltransferase IV (LPS core synthesis) (HEPT4), EC 2.4.1.56
   adphep-LD + Glucosyl-glucosyl-galactosyl-glucosyl-inner core oligosaccharide lipid A => ADP C10H12N5O10P2 + H+ + Core oligosaccharide lipid A  (cytosol)

19. Core oligosaccharide lipid A transport via ABC system (periplasm) (COLIPAabcpp)
   ATP C10H12N5O13P3 [cytosol] + Core oligosaccharide lipid A [cytosol] + H2O [cytosol] => ADP C10H12N5O10P2 [cytosol] + H+ [cytosol] + Core oligosaccharide lipid A [periplasm] + Phosphate [cytosol]

20. Core oligosaccharide lipid A transport via ABC system (periplasm to extracellular) (COLIPAabctex)
   ATP C10H12N5O13P3 [cytosol] + H2O [cytosol] + Core oligosaccharide lipid A [periplasm] => ADP C10H12N5O10P2 [cytosol] + H+ [cytosol] + Core oligosaccharide lipid A [extraorganism] + Phosphate [cytosol]

21. Core oligosaccharide lipid A:hexadecanoate transferase (n-C16:0) (extracellular membrane) (LIPAHT2ex)
   Core oligosaccharide lipid A + H+ + Hexadecanoate (n-C16:0) => Hepta-acylated core oligosaccharide lipid A (E. coli) + H2O  (extraorganism)

22. Enterobacterial common antigen (x4) O-antigen ligase (periplasm) (ECA4OALpp)
   Core oligosaccharide lipid A + (enterobacterial common antigen)x4 undecaprenyl-diphosphate => (enterobacterial common antigen)x4 core oligosaccharide lipid A + Undecaprenyl diphosphate + H+  (periplasm)

23. LA4NTpp
   Core oligosaccharide lipid A + Undecaprenyl phosphate-4-amino-4-deoxy-L-arabinose => 4-Amino-4-deoxy-L-arabinose modified core oligosaccharide lipid A + Undecaprenyl phosphate  (periplasm)

24. Arabinose modified core oligosaccharide lipid A transport via ABC system (periplasm to extracellular) (ACOLIPAabctex)
   ATP C10H12N5O13P3 [cytosol] + H2O [cytosol] + 4-Amino-4-deoxy-L-arabinose modified core oligosaccharide lipid A [periplasm] => ADP C10H12N5O10P2 [cytosol] + H+ [cytosol] + 4-Amino-4-deoxy-L-arabinose modified core oligosaccharide lipid A [extraorganism] + Phosphate [cytosol]

25. Heptosyltransferase I (LPS core synthesis) (HEPT1), EC 2.4
   adphep-LD + KDO(2)-lipid (A) => ADP C10H12N5O10P2 + H+ + Heptosyl-kdo2-lipidA  (cytosol)

26. Heptosyltransferase III (LPS core synthesis) (HEPT3)
   adphep-LD + Phospho-heptosyl-heptosyl-kdo2-lipidA => ADP C10H12N5O10P2 + H+ + Heptosyl-phospho-heptosyl-heptosyl-kdo2-lipidA  (cytosol)

27. KDO(2)-lipid IV A transport via ABC system (periplasm to extracellular) (K2L4Aabctex)
   ATP C10H12N5O13P3 [cytosol] + H2O [cytosol] + KDO(2)-lipid IV(A) [periplasm] => ADP C10H12N5O10P2 [cytosol] + H+ [cytosol] + KDO(2)-lipid IV(A) [extraorganism] + Phosphate [cytosol]

28. 3-deoxy-manno-octulosonate cytidylyltransferase (KDOCT2), EC 2.7.7.38
   CTP C9H12N3O14P3 + 3-Deoxy-D-manno-2-octulosonate => CMP-3-deoxy-D-manno-octulosonate + Diphosphate  (cytosol)

29. 3-deoxy-D-manno-octulosonic acid transferase III (LPS core biosynthesis) (MOAT3C)
   CMP-3-deoxy-D-manno-octulosonate + Phospho-heptosyl-phospho-heptosyl-heptosyl-kdo2-lipidA => H+ + Kdo-phospho-heptosyl-phospho-heptosyl-heptosyl-kdo2-lipidA + CMP C9H12N3O8P  (cytosol)

30. 3-deoxy -D-manno-octulosonic -acid 8-phosphate synthase (KDOPS), EC 2.5.1.55
   D-Arabinose 5-phosphate + H2O + Phosphoenolpyruvate => 3-Deoxy-D-manno-octulosonate 8-phosphate + Phosphate  (cytosol)

31. Lipid A transport via ABC system (periplasm) (LIPAabcpp)
   ATP C10H12N5O13P3 [cytosol] + H2O [cytosol] + KDO(2)-lipid (A) [cytosol] => ADP C10H12N5O10P2 [cytosol] + KDO(2)-lipid (A) [periplasm] + H+ [cytosol] + Phosphate [cytosol]

32. Lipid A transport via ABC system (periplasm to extracellular) (LIPAabctex)
   ATP C10H12N5O13P3 [cytosol] + H2O [cytosol] + KDO(2)-lipid (A) [periplasm] => ADP C10H12N5O10P2 [cytosol] + H+ [cytosol] + KDO(2)-lipid (A) [extraorganism] + Phosphate [cytosol]

33. Lipid A:hexadecanoate transferase (n-C16:0) (extracellular membrane) (LIPAHTex)
   H+ + Hexadecanoate (n-C16:0) + KDO(2)-lipid (A) => Hepta-acylated KDO(2)-lipid (A) + H2O  (extraorganism)

34. Phosphoethanolamine transferase (c-C16:1) (PETNT161pp)
   KDO(2)-lipid (A) + Phosphatidylethanolamine (dihexadec-9enoyl, n-C16:1) => 1,2-Diacyl-sn-glycerol (dihexadec-9-enoyl, n-C16:1) + Phosphoethanolamine KDO(2)-lipid (A)  (periplasm)

35. Phosphoethanolamine lipid A transport via ABC system (periplasm to extracellular) (ENLIPAabctex)
   ATP C10H12N5O13P3 [cytosol] + H2O [cytosol] + Phosphoethanolamine KDO(2)-lipid (A) [periplasm] => Phosphoethanolamine KDO(2)-lipid (A) [extraorganism] + ADP C10H12N5O10P2 [cytosol] + H+ [cytosol] + Phosphate [cytosol]

36. Phosphoethanolamine transferase (c-C16:1) (PETNT181pp)
   KDO(2)-lipid (A) + Phosphatidylethanolamine (dioctadec-11-enoyl, n-C18:1) => Phosphoethanolamine KDO(2)-lipid (A) + 1,2-Diacyl-sn-glycerol (dioctadec-11-enoyl, n-C18:1)  (periplasm)

37. Galactofuranosyltransferase (LPS O16 antigen biosynthesis) (O16GALFT)
   Glucosyl-O-acetyl-rhamanosyl-N-acetylglucosamyl-undecaprenyl diphosphate + UDP-D-galacto-1,4-furanose => H+ + Galactofuranosyl-glucosyl-O-acetyl-rhamanosyl-N-acetylglucosamyl-undecaprenyl diphosphate + UDP C9H11N2O12P2  (cytosol)

38. Sedoheptulose 7-phosphate isomerase (S7PI), EC 5.3.1.28
   Sedoheptulose 7-phosphate => D-Glycero-D-manno-heptose 7-phosphate  (cytosol)

39. D-glycero-D-manno-heptose 7-phosphate kinase (GMHEPK)
   ATP C10H12N5O13P3 + D-Glycero-D-manno-heptose 7-phosphate => ADP C10H12N5O10P2 + H+ + D-Glycero-D-manno-heptose 1,7-bisphosphate  (cytosol)

40. D-glycero-D-manno-heptose 1,7-bisphosphate phosphatase (GMHEPPA)
   D-Glycero-D-manno-heptose 1,7-bisphosphate + H2O => D-Glycero-D-manno-heptose 1-phosphate + Phosphate  (cytosol)

41. D-glycero-D-manno-hepose 1-phosphate adenyltransferase (GMHEPAT), EC 2.7.7.70
   ATP C10H12N5O13P3 + D-Glycero-D-manno-heptose 1-phosphate + H+ => Diphosphate + adphep-DD  (cytosol)

42. UDP-glucuronate C-4'' decarboxylase (UDPGDC), EC 1.1.1.305
   NAD+ + UDP-D-glucuronate => CO2 + UDP-4-keto-pyranose + NADH  (cytosol)

43. UDP-L-Ara4N formyltransferase (ULA4NFT), EC 2.1.2.13
   10-Formyltetrahydrofolate + Uridine 5''-diphospho-{beta}-4-deoxy-4-amino-L-arabinose => H+ + Uridine 5''-diphospho-{beta}-4-deoxy-4-formamido-L-arabinose + 5,6,7,8-Tetrahydrofolate  (cytosol)

44. Undecaprenyl phosphate-L-Ara4FN formylase (UPLA4FNF)
   H2O + Undecaprenyl phosphate-4-amino-4-formyl-L-arabinose => Undecaprenyl phosphate-4-amino-4-deoxy-L-arabinose + Formate  (cytosol)